Lactobacillus brevis KB290 (Tjmoutinho/Lactobacillus): Pentose phosphate pathway
Organism: Levilactobacillus brevis KB290
16 reactions and 23 genes.
The model file names no subsystems; reactions are grouped by the subsystem or pathway that their identifiers have in BiGG, VMH, KEGG or MetaCyc, so a group may be only a fragment of its pathway.

- ATP + D-Ribose ⇌ ADP + H+ + ribose-5-phosphate in the cytosol. ATP:D-ribose 5-phosphotransferase (EC 2.7.1.15), encoded by 1001583_._3_._peg_._1351 or 1001583_._3_._peg_._2289.
- ATP + ribose-5-phosphate ⇌ AMP + H+ + PRPP in the cytosol. ATP:D-ribose-5-phosphate diphosphotransferase (EC 2.7.6.1), encoded by 1001583_._3_._peg_._1361 or 1001583_._3_._peg_._474.
- Glyceraldehyde3-phosphate + Sedoheptulose7-phosphate ⇌ ribose-5-phosphate + D-Xylulose5-phosphate in the cytosol. Sedoheptulose-7-phosphate:D-glyceraldehyde-3-phosphate glycolaldehyde transferase (EC 2.2.1.1), encoded by 1001583_._3_._peg_._1350.
- Ribose 1-phosphate ⇌ ribose-5-phosphate in the cytosol. D-Ribose 1,5-phosphomutase (EC 5.4.2.2, 5.4.2.7), encoded by (1001583_._3_._peg_._1505 or 1001583_._3_._peg_._2041) or (1001583_._3_._peg_._1447 or 1001583_._3_._peg_._1894).
- D-Ribulose5-phosphate ⇌ D-Xylulose5-phosphate in the cytosol. D-Ribulose-5-phosphate 3-epimerase (EC 5.1.3.1), encoded by 1001583_._3_._peg_._997 or 1001583_._3_._peg_._1555.
- Phosphate + D-Xylulose5-phosphate → H2O + Glyceraldehyde3-phosphate + Acetylphosphate in the cytosol. D-Xylulose 5-phosphate D-glyceraldehyde-3-phosphate-lyase (adding phosphate; acetyl-phosphate-forming) (EC 4.1.2.22, 4.1.2.9), encoded by 1001583_._3_._peg_._478.
- 2-Keto-3-deoxy-6-phosphogluconate ⇌ Pyruvate + Glyceraldehyde3-phosphate in the cytosol. 2-dehydro-3-deoxy-D-gluconate-6-phosphate D-glyceraldehyde-3-phosphate-lyase (EC 4.1.2.-, 4.1.2.14), encoded by 1001583_._3_._peg_._329 and 1001583_._3_._peg_._329.
- Glyceraldehyde3-phosphate + Sedoheptulose7-phosphate ⇌ D-fructose-6-phosphate + D-Erythrose4-phosphate in the cytosol. sedoheptulose-7-phosphate:D-glyceraldehyde-3-phosphate glyceronetransferase (EC 2.2.1.2), encoded by 1001583_._3_._peg_._1202.
- deoxyribose-5-phosphate ⇌ Acetaldehyde + Glyceraldehyde3-phosphate in the cytosol. 2-deoxy-D-ribose-5-phosphate acetaldehyde-lyase (D-glyceraldehyde-3-phosphate-forming) (EC 4.1.2.4), encoded by 1001583_._3_._peg_._1506.
- ATP + 2-keto-3-deoxygluconate ⇌ ADP + H+ + 2-Keto-3-deoxy-6-phosphogluconate in the cytosol. ATP:2-dehydro-3-deoxy-D-gluconate 6-phosphotransferase (EC 2.7.1.178, 2.7.1.45), encoded by 1001583_._3_._peg_._1904 or 1001583_._3_._peg_._2067.
- deoxyribose-1-phosphate ⇌ deoxyribose-5-phosphate in the cytosol. 2-Deoxy-D-ribose 1-phosphate 1,5-phosphomutase (EC 5.4.2.7), encoded by 1001583_._3_._peg_._1505 or 1001583_._3_._peg_._2041.
- ADP + H+ + deoxyribose-5-phosphate ⇌ ATP + Thyminose in the cytosol. Deoxyribokinase (EC 2.7.1.15), encoded by 1001583_._3_._peg_._1351 or 1001583_._3_._peg_._2289.
- ATP + GLCN ⇌ ADP + H+ + 6-Phospho-D-gluconate in the cytosol. ATP:D-Gluconate 6-phosphotransferase (EC 2.7.1.12), encoded by (1001583_._3_._peg_._137 or 1001583_._3_._peg_._1496) or (1001583_._3_._peg_._137 or 1001583_._3_._peg_._1496).
- NADP + 6-Phospho-D-gluconate → NADPH + CO2 + D-Ribulose5-phosphate in the cytosol. 6-Phospho-D-gluconate:NADP+ 2-oxidoreductase (decarboxylating) (EC 1.1.1.351, 1.1.1.44), encoded by 1001583_._3_._peg_._138 or 1001583_._3_._peg_._84.
- NADP + beta-D-Glucose 6-phosphate ⇌ NADPH + H+ + 6-phospho-D-glucono-1-5-lactone in the cytosol. beta-D-Glucose-6-phosphate:NADP+ 1-oxoreductase (EC 1.1.1.49), encoded by 1001583_._3_._peg_._87.
- H2O + 6-phospho-D-glucono-1-5-lactone → H+ + 6-Phospho-D-gluconate in the cytosol. 6-Phospho-D-glucono-1,5-lactone lactonohydrolase (EC 3.1.1.31), encoded by 1001583_._3_._peg_._1849.